Pterin biosynthesis in Escherichia coli K-12
Subsystem of Escherichia coli K12 SEED model (ModelSEED/ProjectNotebooks), a genome-scale metabolic model of Escherichia coli K-12. It holds 6 reactions and 2 genes.

1. GTP 7,8-8,9-dihydrolase (rxn00302), EC 3.5.4.16
   H2O + GTP => Formamidopyrimidine nucleoside triphosphate  (cytosol)
   Genes: peg.2128

2. Formamidopyrimidine nucleoside triphosphate 7,8-8,9-dihydrolase (rxn03419), EC 3.5.4.16
   H2O + Formamidopyrimidine nucleoside triphosphate <=> Formate + H+ + 2,5-Diaminopyrimidine nucleoside triphosphate  (cytosol)
   Genes: peg.2128

3. GTP 7,8-8,9-dihydrolase (rxn03421), EC 3.5.4.16
   2,5-Diaminopyrimidine nucleoside triphosphate <=> 2,5-Diamino-6-(5'-triphosphoryl-3',4'-trihydroxy-2'-oxopentyl)- amino-4-oxopyrimidine  (cytosol)
   Genes: peg.2128

4. 2-Amino-4-hydroxy-6-(erythro-1,2,3-trihydroxypropyl) (rxn03174), EC 3.5.4.16
   2,5-Diamino-6-(5'-triphosphoryl-3',4'-trihydroxy-2'-oxopentyl)- amino-4-oxopyrimidine => H2O + 7,8-Dihydroneopterin 3'-triphosphate  (cytosol)
   Genes: peg.2128

5. NADH:6,7-dihydropteridine oxidoreductase (rxn01313), EC 1.5.1.34
   NADH + H+ + Dihydrobiopterin <=> NAD + Tetrahydrobiopterin  (cytosol)
   Genes: peg.576

6. NADPH:6,7-dihydropteridine oxidoreductase (rxn01314), EC 1.5.1.34
   NADPH + H+ + Dihydrobiopterin <=> NADP + Tetrahydrobiopterin  (cytosol)
   Genes: peg.576

Genes: peg.2128, peg.576